Pathway: Microbial metabolism in diverse environments - Geoalkalibacter halelectricus
KEGG pathway ghc01120
Organism: Geoalkalibacter halelectricus (Prokaryotes > Bacteria > Thermodesulfobacteriota > Geoalkalibacter)
Derived from the reference map by orthology, which does not show that the pathway is active here.
Class: Pathway map

## Pentose phosphate pathway, non-oxidative phase, fructose-6P => ribose-5P (module M00007, complete in this genome)
1) D-Fructose 6-phosphate + D-Glyceraldehyde 3-phosphate <=> D-Erythrose 4-phosphate + D-Xylulose 5-phosphate (R01067, EC 2.2.1.1). Catalysed by transketolase: L9S41_05020, L9S41_05025, tkt (L9S41_10195).
2) D-Erythrose 4-phosphate + D-Fructose 6-phosphate <=> Sedoheptulose 7-phosphate + D-Glyceraldehyde 3-phosphate. Sedoheptulose 7-phosphate + D-Glyceraldehyde 3-phosphate <=> D-Erythrose 4-phosphate + D-Fructose 6-phosphate (R08575, EC 2.2.1.2). Catalysed by transaldolase: fsa (L9S41_09265).
3) Sedoheptulose 7-phosphate + D-Glyceraldehyde 3-phosphate <=> D-Ribose 5-phosphate + D-Xylulose 5-phosphate (R01641, EC 2.2.1.1). Catalysed by transketolase: L9S41_05020, L9S41_05025, tkt.
4) D-Xylulose 5-phosphate <=> D-Ribulose 5-phosphate. D-Ribulose 5-phosphate <=> D-Xylulose 5-phosphate (R01529, EC 5.1.3.1). Catalysed by ribulose-phosphate 3-epimerase: rpe (L9S41_11570).
5) D-Ribulose 5-phosphate <=> D-Ribose 5-phosphate. D-Ribose 5-phosphate <=> D-Ribulose 5-phosphate (R01056, EC 5.3.1.6). Catalysed by ribose 5-phosphate isomerase B: rpiB (L9S41_03375).

## Phosphate acetyltransferase-acetate kinase pathway, acetyl-CoA => acetate (module M00579, complete in this genome)
1) Acetyl-CoA <=> Acetyl phosphate. Acetyl-CoA + Orthophosphate <=> CoA + Acetyl phosphate (R00230, EC 2.3.1.8). Catalysed by phosphate acetyltransferase: pta (L9S41_11235).
2) Acetyl phosphate <=> Acetate. ATP + Acetate <=> ADP + Acetyl phosphate (R00315, EC 2.7.2.1). Catalysed by acetate kinase: L9S41_11240.

## CAM (Crassulacean acid metabolism), dark (module M00168, complete in this genome)
1) Phosphoenolpyruvate + CO2 <=> Oxaloacetate. Orthophosphate + Oxaloacetate <=> H2O + Phosphoenolpyruvate + CO2 (R00345, EC 4.1.1.31). Catalysed by phosphoenolpyruvate carboxylase: L9S41_04910.
2) Oxaloacetate <=> (S)-Malate. (S)-Malate + NAD+ <=> Oxaloacetate + NADH + H+ (R00342, EC 1.1.1.37). Catalysed by malate dehydrogenase: mdh (L9S41_15725).

## CAM (Crassulacean acid metabolism), light (module M00169, complete in this genome)
1) (S)-Malate <=> Pyruvate + CO2. (S)-Malate + NADP+ <=> Pyruvate + CO2 + NADPH + H+ (R00216, EC 1.1.1.40). Catalysed by malate dehydrogenase (oxaloacetate-decarboxylating)(NADP+): L9S41_10770.
2) Pyruvate <=> Phosphoenolpyruvate. ATP + Pyruvate + Orthophosphate <=> AMP + Phosphoenolpyruvate + Diphosphate (R00206, EC 2.7.9.1). Catalysed by pyruvate, orthophosphate dikinase: ppdK (L9S41_00630).

## Reductive citrate cycle (Arnon-Buchanan cycle) (module M00173, partly present)
1) Acetyl-CoA <=> Pyruvate. 2 Reduced ferredoxin + Acetyl-CoA + CO2 + 2 H+ <=> 2 Oxidized ferredoxin + Pyruvate + CoA (R01196, EC 1.2.7.1, 1.2.7.11). Catalysed by 2-oxoglutarate/2-oxoacid ferredoxin oxidoreductase subunit alpha: L9S41_08160, L9S41_15735; 2-oxoglutarate/2-oxoacid ferredoxin oxidoreductase subunit beta: L9S41_08165, L9S41_15740; pyruvate-ferredoxin/flavodoxin oxidoreductase: nifJ (L9S41_11485). Alternatively: Pyruvate + CoA + Oxidized flavodoxin <=> Acetyl-CoA + CO2 + Reduced flavodoxin (R10866, EC 1.2.8.1). Catalysed by pyruvate-ferredoxin/flavodoxin oxidoreductase: nifJ.
2) Pyruvate <=> Phosphoenolpyruvate. ATP + Pyruvate + H2O <=> AMP + Phosphoenolpyruvate + Orthophosphate (R00199, EC 2.7.9.2). Catalysed by pyruvate, water dikinase: ppsA (L9S41_07945). Alternatively: Reaction R00206 (ppdK), as in step 2 of module M00169.
3) Phosphoenolpyruvate <=> Oxaloacetate. Reaction R00345 (L9S41_04910), as in step 1 of module M00168.
* Alternative to steps 2-3: Pyruvate <=> Oxaloacetate. ATP + Pyruvate + HCO3- <=> ADP + Orthophosphate + Oxaloacetate (R00344, EC 6.4.1.1). Catalysed by pyruvate carboxylase: L9S41_15685.
4) Oxaloacetate <=> (S)-Malate. Reaction R00342 (mdh), as in step 2 of module M00168.
5) (S)-Malate <=> Fumarate. (S)-Malate <=> Fumarate + H2O (R01082, EC 4.2.1.2). Catalysed by fumarate hydratase, class I: L9S41_10255; fumarate hydratase, class II: L9S41_09670.
6) Fumarate <=> Succinate. Quinone + Succinate <=> Hydroquinone + Fumarate (R02164, EC 1.3.5.1). Catalysed by succinate dehydrogenase flavoprotein subunit: L9S41_07025; succinate dehydrogenase iron-sulfur subunit: L9S41_07030; succinate dehydrogenase cytochrome b subunit: L9S41_07020.
7) Succinate <=> Succinyl-CoA. ATP + Succinate + CoA <=> ADP + Orthophosphate + Succinyl-CoA (R00405, EC 6.2.1.5). Catalysed by succinyl-CoA synthetase alpha subunit: sucD (L9S41_09280); succinyl-CoA synthetase beta subunit: sucC (L9S41_09275).
8) Succinyl-CoA <=> 2-Oxoglutarate. 2 Reduced ferredoxin + Succinyl-CoA + CO2 + 2 H+ <=> 2 Oxidized ferredoxin + 2-Oxoglutarate + CoA (R01197, EC 1.2.7.11, 1.2.7.3). Catalysed by 2-oxoglutarate/2-oxoacid ferredoxin oxidoreductase subunit alpha: L9S41_08160, L9S41_15735; 2-oxoglutarate/2-oxoacid ferredoxin oxidoreductase subunit beta: L9S41_08165, L9S41_15740; 2-oxoglutarate ferredoxin oxidoreductase subunit delta: L9S41_08155, L9S41_15730; 2-oxoglutarate ferredoxin oxidoreductase subunit gamma: L9S41_08170, L9S41_15745.
9) 2-Oxoglutarate <=> Isocitrate. Isocitrate + NADP+ <=> 2-Oxoglutarate + CO2 + NADPH + H+ (R00267, EC 1.1.1.42). Catalysed by isocitrate dehydrogenase: L9S41_15720.
10) Isocitrate <=> cis-Aconitate. Isocitrate <=> cis-Aconitate + H2O (R01900, EC 4.2.1.3). Catalysed by aconitate hydratase: L9S41_15450; aconitate hydratase 2 / 2-methylisocitrate dehydratase: L9S41_15750.
11) cis-Aconitate <=> Citrate. Citrate <=> cis-Aconitate + H2O (R01325, EC 4.2.1.3). Catalysed by aconitate hydratase: L9S41_15450; aconitate hydratase 2 / 2-methylisocitrate dehydratase: L9S41_15750.
12) Citrate <=> (3S)-Citryl-CoA. Reaction R01322. No gene is listed for this step.
13) (3S)-Citryl-CoA <=> Oxaloacetate + Acetyl-CoA. (3S)-Citryl-CoA <=> Acetyl-CoA + Oxaloacetate (R00354, EC 4.1.3.34). Catalysed by citryl-CoA lyase: L9S41_03075.

## Reductive pentose phosphate cycle (Calvin cycle) (module M00165, partly present)
1) CO2 + D-Ribulose 1,5-bisphosphate <=> 3-Phospho-D-glycerate. Reaction R00024. No gene is listed for this step.
2) 3-Phospho-D-glycerate <=> 3-Phospho-D-glyceroyl phosphate. ATP + 3-Phospho-D-glycerate <=> ADP + 3-Phospho-D-glyceroyl phosphate (R01512, EC 2.7.2.3). Catalysed by phosphoglycerate kinase: L9S41_04220.
3) 3-Phospho-D-glyceroyl phosphate <=> D-Glyceraldehyde 3-phosphate. D-Glyceraldehyde 3-phosphate + Orthophosphate + NAD+ <=> 3-Phospho-D-glyceroyl phosphate + NADH + H+ (R01061, EC 1.2.1.12). Catalysed by glyceraldehyde 3-phosphate dehydrogenase (phosphorylating): gap (L9S41_04215), L9S41_14240.
4) D-Glyceraldehyde 3-phosphate <=> Glycerone phosphate (R01015, EC 5.3.1.1). Catalysed by triosephosphate isomerase (TIM): tpiA (L9S41_04225).
5) D-Glyceraldehyde 3-phosphate + Glycerone phosphate <=> D-Fructose 1,6-bisphosphate. D-Fructose 1,6-bisphosphate <=> Glycerone phosphate + D-Glyceraldehyde 3-phosphate (R01068, EC 4.1.2.13). Catalysed by fructose-bisphosphate aldolase, class II: L9S41_00585; fructose-bisphosphate aldolase, class I: L9S41_10880.
6) D-Fructose 1,6-bisphosphate <=> D-Fructose 6-phosphate. D-Fructose 1,6-bisphosphate + H2O <=> D-Fructose 6-phosphate + Orthophosphate (R00762, EC 3.1.3.11). Catalysed by fructose-1,6-bisphosphatase II: glpX (L9S41_06155); fructose-1,6-bisphosphatase I: L9S41_07385.
7) D-Fructose 6-phosphate + D-Glyceraldehyde 3-phosphate <=> D-Erythrose 4-phosphate + D-Xylulose 5-phosphate. Reaction R01067 (L9S41_05020, L9S41_05025, tkt), as in step 1 of module M00007.
8) D-Erythrose 4-phosphate + Glycerone phosphate <=> Sedoheptulose 1,7-bisphosphate. Sedoheptulose 1,7-bisphosphate <=> Glycerone phosphate + D-Erythrose 4-phosphate (R01829, EC 4.1.2.13). Catalysed by fructose-bisphosphate aldolase, class II: L9S41_00585; fructose-bisphosphate aldolase, class I: L9S41_10880.
9) From the product of step 7: D-Erythrose 4-phosphate + D-Fructose 6-phosphate <=> Sedoheptulose 7-phosphate + D-Glyceraldehyde 3-phosphate. Reaction R08575 (fsa), as in step 2 of module M00007.
10) From the product of step 8: Sedoheptulose 1,7-bisphosphate <=> Sedoheptulose 7-phosphate. Reaction R01845. No gene is listed for this step.
11) Sedoheptulose 7-phosphate + D-Glyceraldehyde 3-phosphate <=> D-Ribose 5-phosphate + D-Xylulose 5-phosphate. Reaction R01641 (L9S41_05020, L9S41_05025, tkt), as in step 3 of module M00007.
12) D-Ribose 5-phosphate <=> D-Ribulose 5-phosphate. Reaction R01056 (rpiB), as in step 5 of module M00007.
13) From the product of step 11: D-Xylulose 5-phosphate <=> D-Ribulose 5-phosphate. Reaction R01529 (rpe), as in step 4 of module M00007.
14) D-Ribulose 5-phosphate <=> D-Ribulose 1,5-bisphosphate. Reaction R01523. No gene is listed for this step.

## Pentose phosphate pathway (Pentose phosphate cycle) (module M00004, partly present)
1) beta-D-Glucose 6-phosphate <=> D-Glucono-1,5-lactone 6-phosphate. Reaction R02736 or R10907. No gene is listed for this step.
2) D-Glucono-1,5-lactone 6-phosphate <=> 6-Phospho-D-gluconate. Reaction R02035. No gene is listed for this step.
3) 6-Phospho-D-gluconate <=> D-Ribulose 5-phosphate. Reaction R01528 or R10221. No gene is listed for this step.
4) D-Ribulose 5-phosphate <=> D-Xylulose 5-phosphate. Reaction R01529 (rpe), as in step 4 of module M00007.
5) From the product of step 3: D-Ribulose 5-phosphate <=> D-Ribose 5-phosphate. Reaction R01056 (rpiB), as in step 5 of module M00007.
6) D-Ribose 5-phosphate + D-Xylulose 5-phosphate <=> Sedoheptulose 7-phosphate + D-Glyceraldehyde 3-phosphate. Reaction R01641 (L9S41_05020, L9S41_05025, tkt), as in step 3 of module M00007.
7) Sedoheptulose 7-phosphate + D-Glyceraldehyde 3-phosphate <=> D-Erythrose 4-phosphate + D-Fructose 6-phosphate. Reaction R08575 (fsa), as in step 2 of module M00007.
8) D-Erythrose 4-phosphate + D-Xylulose 5-phosphate <=> D-Fructose 6-phosphate + D-Glyceraldehyde 3-phosphate. Reaction R01067 (L9S41_05020, L9S41_05025, tkt), as in step 1 of module M00007.
9) D-Fructose 6-phosphate <=> alpha-D-Glucose 6-phosphate. alpha-D-Glucose 6-phosphate <=> D-Fructose 6-phosphate (R13199, EC 5.3.1.9). Catalysed by glucose-6-phosphate isomerase: pgi (L9S41_02085).
10) alpha-D-Glucose 6-phosphate <=> beta-D-Glucose 6-phosphate (R02739, EC 5.3.1.9). Catalysed by glucose-6-phosphate isomerase: pgi.

## Assimilatory sulfate reduction, sulfate => H2S (module M00176, partly present)
1) Sulfate <=> Adenylyl sulfate. ATP + Sulfate <=> Diphosphate + Adenylyl sulfate (R00529, EC 2.7.7.4). Catalysed by bifunctional enzyme CysN/CysC: cysN (L9S41_08715); sulfate adenylyltransferase subunit 2: cysD (L9S41_08710).
2) Adenylyl sulfate <=> 3'-Phosphoadenylyl sulfate. ATP + Adenylyl sulfate <=> ADP + 3'-Phosphoadenylyl sulfate (R00509, EC 2.7.1.25). Catalysed by bifunctional enzyme CysN/CysC: cysN.
3) 3'-Phosphoadenylyl sulfate <=> Sulfite. Thioredoxin + 3'-Phosphoadenylyl sulfate <=> Thioredoxin disulfide + Sulfite + Adenosine 3',5'-bisphosphate (R02021, EC 1.8.4.8). Catalysed by phosphoadenosine phosphosulfate reductase: L9S41_08705.
4) Sulfite <=> Hydrogen sulfide. Reaction R00858 or R00859. No gene is listed for this step.

## Further reactions
* Acetyl-CoA <=> Malonyl-CoA. ATP + Acetyl-CoA + HCO3- <=> ADP + Orthophosphate + Malonyl-CoA (R00742, EC 6.4.1.2). Catalysed by acetyl-CoA carboxylase, biotin carboxylase subunit: accC (L9S41_07850); acetyl-CoA carboxylase carboxyl transferase subunit alpha: accA (L9S41_10465); acetyl-CoA carboxylase carboxyl transferase subunit beta: accD (L9S41_15130); acetyl-CoA carboxylase biotin carboxyl carrier protein: accB (L9S41_07845).
* 3-Hydroxypropionyl-CoA <=> Propenoyl-CoA. 3-Hydroxypropionyl-CoA <=> Propenoyl-CoA + H2O (R03045, EC 4.2.1.17). Catalysed by 3-hydroxyacyl-CoA dehydrogenase / enoyl-CoA hydratase / 3-hydroxybutyryl-CoA epimerase: L9S41_05780.
* Propenoyl-CoA <=> Propanoyl-CoA. Propanoyl-CoA + NADP+ <=> Propenoyl-CoA + NADPH + H+ (R00919, EC 1.3.1.-). Catalysed by acrylyl-CoA reductase (NADPH): L9S41_06835.
* (S)-Methylmalonyl-CoA <=> (R)-Methylmalonyl-CoA. (R)-Methylmalonyl-CoA <=> (S)-Methylmalonyl-CoA (R02765, EC 5.1.99.1). Catalysed by methylmalonyl-CoA/ethylmalonyl-CoA epimerase: mce (L9S41_02765).
* (R)-Methylmalonyl-CoA <=> Succinyl-CoA (R00833, EC 5.4.99.2). Catalysed by methylmalonyl-CoA mutase, N-terminal domain: L9S41_15920; methylmalonyl-CoA mutase, C-terminal domain: L9S41_16350.
* Crotonoyl-CoA <=> (S)-3-Hydroxybutanoyl-CoA. (S)-3-Hydroxybutanoyl-CoA <=> Crotonoyl-CoA + H2O (R03026, EC 4.2.1.17). Catalysed by 3-hydroxyacyl-CoA dehydrogenase / enoyl-CoA hydratase / 3-hydroxybutyryl-CoA epimerase: L9S41_05780.
* (S)-3-Hydroxybutanoyl-CoA <=> Acetoacetyl-CoA. (S)-3-Hydroxybutanoyl-CoA + NAD+ <=> Acetoacetyl-CoA + NADH + H+ (R01975, EC 1.1.1.35). Catalysed by 3-hydroxyacyl-CoA dehydrogenase / enoyl-CoA hydratase / 3-hydroxybutyryl-CoA epimerase: L9S41_05780.
* Acetoacetyl-CoA <=> Acetyl-CoA. 2 Acetyl-CoA <=> CoA + Acetoacetyl-CoA (R00238, EC 2.3.1.9). Catalysed by acetyl-CoA C-acetyltransferase: L9S41_10260, L9S41_17460.
* 2-Hydroxymuconate <=> gamma-Oxalocrotonate (R03966, EC 5.3.2.6). Catalysed by 4-oxalocrotonate tautomerase: L9S41_17680.
* 2-Hydroxy-5-methyl-cis,cis-muconate <=> 2-Oxo-5-methyl-cis-muconate (R05389, EC 5.3.2.6). Catalysed by 4-oxalocrotonate tautomerase: L9S41_17680.
* (2S)-Ethylmalonyl-CoA <=> (2R)-Ethylmalonyl-CoA (R09979, EC 5.1.99.1). Catalysed by methylmalonyl-CoA/ethylmalonyl-CoA epimerase: mce.
* Oxaloacetate + Acetyl-CoA <=> Citrate. Citrate + CoA <=> Acetyl-CoA + H2O + Oxaloacetate (R00351, EC 2.3.3.1). Catalysed by citrate synthase: L9S41_07660.
* Isocitrate <=> Oxalosuccinate. Isocitrate + NADP+ <=> Oxalosuccinate + NADPH + H+ (R01899, EC 1.1.1.42). Catalysed by isocitrate dehydrogenase: L9S41_15720.
* Oxalosuccinate <=> 2-Oxoglutarate. Oxalosuccinate <=> 2-Oxoglutarate + CO2 (R00268, EC 1.1.1.42). Catalysed by isocitrate dehydrogenase: L9S41_15720.
* 2-Oxoglutarate <=> L-Glutamate. L-Glutamate + NADP+ + H2O <=> 2-Oxoglutarate + Ammonia + NADPH + H+ (R00248, EC 1.4.1.13, 1.4.1.4). Catalysed by glutamate dehydrogenase (NADP+): gdhA (L9S41_05515); glutamate synthase (NADPH) large chain: gltB (L9S41_00140), L9S41_01770; glutamate synthase (NADPH) small chain: L9S41_00145, gltA (L9S41_01445), L9S41_11930.
* 5-Oxopentanoate <=> Glutarate. 5-Oxopentanoate + NAD+ + H2O <=> Glutarate + NADH + H+ (R02401, EC 1.2.1.20). Catalysed by succinate-semialdehyde dehydrogenase / glutarate-semialdehyde dehydrogenase: L9S41_10820.
* (S)-2-Hydroxyglutarate <=> 2-Oxoglutarate. (S)-2-Hydroxyglutarate + Quinone <=> 2-Oxoglutarate + Hydroquinone (R12217, EC 1.1.5.13). Catalysed by (S)-2-hydroxyglutarate dehydrogenase: lhgO (L9S41_14355).
* L-2-Aminoadipate 6-semialdehyde <=> L-2-Aminoadipate (R13037). Catalysed by L-aminoadipate-semialdehyde dehydrogenase: L9S41_04100.
* Glycine <=> L-Serine. 5,10-Methylenetetrahydrofolate + Glycine + H2O <=> Tetrahydrofolate + L-Serine (R00945, EC 2.1.2.1). Catalysed by glycine hydroxymethyltransferase: L9S41_03380.
* Hydroxypyruvate <=> D-Glycerate. D-Glycerate + NAD+ <=> Hydroxypyruvate + NADH + H+ (R01388, EC 1.1.1.26). Catalysed by glyoxylate reductase: L9S41_01530.
* 2-Phospho-D-glycerate <=> Phosphoenolpyruvate. 2-Phospho-D-glycerate <=> Phosphoenolpyruvate + H2O (R00658, EC 4.2.1.11). Catalysed by enolase 1/2/3: eno (L9S41_10540).
* Phenylacetic acid <=> Phenylacetyl-CoA. ATP + Phenylacetic acid + CoA <=> AMP + Diphosphate + Phenylacetyl-CoA (R02539, EC 6.2.1.30). Catalysed by phenylacetate-CoA ligase: L9S41_03790, L9S41_03800, L9S41_16410.
* 5-Carboxy-2-pentenoyl-CoA <=> (3S)-3-Hydroxyadipyl-CoA. 5-Carboxy-2-pentenoyl-CoA + H2O <=> (3S)-3-Hydroxyadipyl-CoA (R06942, EC 4.2.1.17). Catalysed by 3-hydroxyacyl-CoA dehydrogenase / enoyl-CoA hydratase / 3-hydroxybutyryl-CoA epimerase: L9S41_05780.
* (3S)-3-Hydroxyadipyl-CoA <=> 3-Oxoadipyl-CoA. (3S)-3-Hydroxyadipyl-CoA + NAD+ <=> 3-Oxoadipyl-CoA + NADH + H+ (R06941, EC 1.1.1.157, 1.1.1.35). Catalysed by 3-hydroxybutyryl-CoA dehydrogenase: L9S41_17455; 3-hydroxyacyl-CoA dehydrogenase / enoyl-CoA hydratase / 3-hydroxybutyryl-CoA epimerase: L9S41_05780.
* CO2 <=> Formylmethanofuran. Formylmethanofuran + 2 Oxidized ferredoxin + H2O <=> Methanofuran + 2 Reduced ferredoxin + CO2 + 2 H+ (R03015, EC 1.2.7.12). Catalysed by formylmethanofuran dehydrogenase subunit E: L9S41_14300.
* CO2 <=> Formate. Formate + NADP+ <=> CO2 + NADPH + H+ (R00134, EC 1.17.1.10). Catalysed by formate dehydrogenase (NADP+) alpha subunit: L9S41_11605; formate dehydrogenase (NADP+) beta subunit: L9S41_11600.
* 10-Formyltetrahydrofolate <=> 5,10-Methenyltetrahydrofolate. 5,10-Methenyltetrahydrofolate + H2O <=> 10-Formyltetrahydrofolate + H+ (R01655, EC 3.5.4.9). Catalysed by methylenetetrahydrofolate dehydrogenase (NADP+) / methenyltetrahydrofolate cyclohydrolase: folD (L9S41_11195).
* 5,10-Methenyltetrahydrofolate <=> 5,10-Methylenetetrahydrofolate. 5,10-Methylenetetrahydrofolate + NADP+ <=> 5,10-Methenyltetrahydrofolate + NADPH (R01220, EC 1.5.1.5). Catalysed by methylenetetrahydrofolate dehydrogenase (NADP+) / methenyltetrahydrofolate cyclohydrolase: folD.
* 5,10-Methylenetetrahydrofolate <=> 5-Methyltetrahydrofolate. 5-Methyltetrahydrofolate + NAD+ <=> 5,10-Methylenetetrahydrofolate + NADH + H+ (R07168, EC 1.5.1.54). Catalysed by methylenetetrahydrofolate reductase (NADH): L9S41_11205; methionine synthase / methylenetetrahydrofolate reductase (NADH): L9S41_11585.
* (2R)-3-Sulfolactate <=> 3-Sulfopyruvate. (2R)-3-Sulfolactate + NAD+ <=> 3-Sulfopyruvate + NADH + H+ (R07136, EC 1.1.1.37). Catalysed by malate dehydrogenase: mdh.
* D-Glyceraldehyde <=> D-Glycerate. D-Glyceraldehyde + H2O + Oxidized ferredoxin <=> D-Glycerate + H+ + Reduced ferredoxin (R08571, EC 1.2.7.5). Catalysed by aldehyde:ferredoxin oxidoreductase: L9S41_14700, L9S41_14740, L9S41_16990.
* L-Aspartate <=> 4-Phospho-L-aspartate. ATP + L-Aspartate <=> ADP + 4-Phospho-L-aspartate (R00480, EC 2.7.2.4). Catalysed by aspartate kinase: L9S41_15235.
* 4-Phospho-L-aspartate <=> L-Aspartate 4-semialdehyde. L-Aspartate 4-semialdehyde + Orthophosphate + NADP+ <=> 4-Phospho-L-aspartate + NADPH + H+ (R02291, EC 1.2.1.11). Catalysed by aspartate-semialdehyde dehydrogenase: L9S41_13605, asd (L9S41_15345).
* D-Fructose 6-phosphate <=> D-Fructose 1,6-bisphosphate. ATP + D-Fructose 6-phosphate <=> ADP + D-Fructose 1,6-bisphosphate (R00756, EC 2.7.1.11). Catalysed by 6-phosphofructokinase 1: pfkA (L9S41_06410); ATP-dependent phosphofructokinase / diphosphate-dependent phosphofructokinase: L9S41_08470.
* Oxaloacetate <=> Phosphoenolpyruvate. ATP + Oxaloacetate <=> ADP + Phosphoenolpyruvate + CO2 (R00341, EC 4.1.1.49). Catalysed by phosphoenolpyruvate carboxykinase (ATP): pckA (L9S41_02605).
* Nitrite <=> Ammonia. Ammonia + 2 H2O + 6 Ferricytochrome c <=> Nitrite + 6 Ferrocytochrome c + 6 H+ (R05712, EC 1.7.2.2). Catalysed by nitrite reductase (cytochrome c-552): L9S41_09290, L9S41_14640; cytochrome c nitrite reductase small subunit: L9S41_09295, L9S41_14635.
* (Z)-But-2-ene-1,2,3-tricarboxylate <=> (2S,3R)-3-Hydroxybutane-1,2,3-tricarboxylate. (2S,3R)-3-Hydroxybutane-1,2,3-tricarboxylate <=> (Z)-But-2-ene-1,2,3-tricarboxylate + H2O (R04425, EC 4.2.1.99). Catalysed by aconitate hydratase 2 / 2-methylisocitrate dehydratase: L9S41_15750; aconitate hydratase A / 2-methylisocitrate dehydratase: L9S41_15450.
* Acetylene <=> Ethylene. Acetylene + Reduced ferredoxin + 2 H+ + ATP + H2O <=> Ethylene + Oxidized ferredoxin + ADP + Orthophosphate (R05496, EC 1.18.6.1). Catalysed by nitrogenase molybdenum-iron protein alpha chain: nifD (L9S41_01260); nitrogenase iron protein NifH: nifH (L9S41_01265); nitrogenase molybdenum-iron protein beta chain: nifK (L9S41_01255).
* Glycolate <=> Glyoxylate. Glycolate + Oxygen <=> Glyoxylate + Hydrogen peroxide (R00475, EC 1.1.3.15). Catalysed by glycolate dehydrogenase FAD-linked subunit: L9S41_01500, L9S41_11370; glycolate dehydrogenase iron-sulfur subunit: L9S41_01495, L9S41_11375.
* Glycolate <=> Glyoxylate. Glycolate + Acceptor <=> Glyoxylate + Reduced acceptor (R00476, EC 1.1.99.14). Catalysed by glycolate dehydrogenase FAD-linked subunit: L9S41_01500, L9S41_11370; glycolate dehydrogenase iron-sulfur subunit: L9S41_01495, L9S41_11375.
* Glycolate <=> Glyoxylate. Glycolate + NAD+ <=> Glyoxylate + NADH + H+ (R00717, EC 1.1.1.26). Catalysed by glyoxylate reductase: L9S41_01530.
* Pyruvate <=> Phosphoenolpyruvate. ATP + Pyruvate <=> ADP + Phosphoenolpyruvate (R00200, EC 2.7.1.40). Catalysed by pyruvate kinase: pyk (L9S41_10060).
* Pyruvate <=> Acetyl-CoA. Pyruvate + CoA + NAD+ <=> Acetyl-CoA + CO2 + NADH + H+ (R00209, EC 1.2.1.104). Catalysed by pyruvate dehydrogenase E1 component subunit alpha: pdhA (L9S41_05785); pyruvate dehydrogenase E1 component subunit beta: L9S41_05790; dihydrolipoyl dehydrogenase: L9S41_03600, lpdA (L9S41_15230); pyruvate dehydrogenase E2 component (dihydrolipoyllysine-residue acetyltransferase): L9S41_05795.
* Succinate semialdehyde <=> Succinate. Succinate semialdehyde + NAD+ + H2O <=> Succinate + NADH + H+ (R00713, EC 1.2.1.16). Catalysed by succinate-semialdehyde dehydrogenase / glutarate-semialdehyde dehydrogenase: L9S41_10820.
* Succinate semialdehyde <=> Succinate. Succinate semialdehyde + NADP+ + H2O <=> Succinate + NADPH + H+ (R00714, EC 1.2.1.16, 1.2.1.79). Catalysed by succinate-semialdehyde dehydrogenase / glutarate-semialdehyde dehydrogenase: L9S41_10820.
* (S)-3-Hydroxybutanoyl-CoA <=> Acetoacetyl-CoA. (S)-3-Hydroxybutanoyl-CoA + NADP+ <=> Acetoacetyl-CoA + NADPH + H+ (R01976, EC 1.1.1.157). Catalysed by 3-hydroxybutyryl-CoA dehydrogenase: L9S41_17455.
* Oxaloacetate <=> Phosphoenolpyruvate. GTP + Oxaloacetate <=> GDP + Phosphoenolpyruvate + CO2 (R00431, EC 4.1.1.32). Catalysed by phosphoenolpyruvate carboxykinase (GTP): L9S41_02615.
* Oxaloacetate <=> Phosphoenolpyruvate. ITP + Oxaloacetate <=> IDP + Phosphoenolpyruvate + CO2 (R00726, EC 4.1.1.32). Catalysed by phosphoenolpyruvate carboxykinase (GTP): L9S41_02615.
* L-Glutamate <=> L-Glutamine. 2 L-Glutamate + NADP+ <=> L-Glutamine + 2-Oxoglutarate + NADPH + H+ (R00114, EC 1.4.1.13). Catalysed by glutamate synthase (NADPH) large chain: gltB, L9S41_01770; glutamate synthase (NADPH) small chain: L9S41_00145, gltA, L9S41_11930.
* L-Glutamate <=> 2-Oxoglutarate. L-Glutamate + NAD+ + H2O <=> 2-Oxoglutarate + Ammonia + NADH + H+ (R00243, EC 1.4.1.2). Catalysed by glutamate dehydrogenase: L9S41_12720.
* 2-Oxoglutarate <=> Succinyl-CoA. 2-Oxoglutarate + CoA + NAD+ <=> Succinyl-CoA + CO2 + NADH + H+ (R08549, EC 1.2.1.105). Catalysed by 2-oxoglutarate dehydrogenase E1 component: L9S41_08510; dihydrolipoyl dehydrogenase: L9S41_03600, lpdA; 2-oxoglutarate dehydrogenase E2 component (dihydrolipoamide succinyltransferase): odhB (L9S41_08505).
* L-Glutamate <=> L-Glutamyl-tRNA(Glu). tRNA(Glu) + L-Glutamate + ATP <=> L-Glutamyl-tRNA(Glu) + Diphosphate + AMP (R05578, EC 6.1.1.17). Catalysed by glutamyl-tRNA synthetase: gltX (L9S41_12385).
* L-Glutamyl-tRNA(Glu) <=> (S)-4-Amino-5-oxopentanoate. L-Glutamyl-tRNA(Glu) + NADPH + H+ <=> (S)-4-Amino-5-oxopentanoate + tRNA(Glu) + NADP+ (R04109, EC 1.2.1.70). Catalysed by glutamyl-tRNA reductase: hemA (L9S41_09475).
* (S)-4-Amino-5-oxopentanoate <=> 5-Aminolevulinate. 5-Aminolevulinate <=> (S)-4-Amino-5-oxopentanoate (R02272, EC 5.4.3.8). Catalysed by glutamate-1-semialdehyde 2,1-aminomutase: hemL (L9S41_09845).
* 5-Aminolevulinate <=> Porphobilinogen. 2 5-Aminolevulinate <=> Porphobilinogen + 2 H2O (R00036, EC 4.2.1.24). Catalysed by porphobilinogen synthase: hemB (L9S41_09490).
* Porphobilinogen <=> Hydroxymethylbilane. 4 Porphobilinogen + H2O <=> Hydroxymethylbilane + 4 Ammonia (R00084, EC 2.5.1.61). Catalysed by hydroxymethylbilane synthase: hemC (L9S41_09480).
* Hydroxymethylbilane <=> Uroporphyrinogen III. Hydroxymethylbilane <=> Uroporphyrinogen III + H2O (R03165, EC 4.2.1.75). Catalysed by uroporphyrinogen III methyltransferase / synthase: cobA (L9S41_09485).
* Uroporphyrinogen III <=> Precorrin 2. 2 S-Adenosyl-L-methionine + Uroporphyrinogen III <=> 2 S-Adenosyl-L-homocysteine + Precorrin 2 (R03194, EC 2.1.1.107). Catalysed by uroporphyrinogen III methyltransferase / synthase: cobA.
* 3-Phospho-D-glycerate <=> 3-Phosphonooxypyruvate. 3-Phospho-D-glycerate + NAD+ <=> 3-Phosphonooxypyruvate + NADH + H+ (R01513, EC 1.1.1.95). Catalysed by D-3-phosphoglycerate dehydrogenase / 2-oxoglutarate reductase: serA (L9S41_01110), serA (L9S41_15960).
* D-Glyceraldehyde 3-phosphate <=> 3-Phospho-D-glycerate. D-Glyceraldehyde 3-phosphate + NADP+ + H2O <=> 3-Phospho-D-glycerate + NADPH + H+ (R01058, EC 1.2.1.9). Catalysed by glyceraldehyde-3-phosphate dehydrogenase (NADP+): L9S41_09420.
* D-Glyceraldehyde 3-phosphate <=> 3-Phospho-D-glycerate. D-Glyceraldehyde 3-phosphate + H2O + 2 Oxidized ferredoxin <=> 3-Phospho-D-glycerate + 2 H+ + 2 Reduced ferredoxin (R07159, EC 1.2.7.6). Catalysed by glyceraldehyde-3-phosphate dehydrogenase (ferredoxin): L9S41_05750.
* D-Fructose 6-phosphate <=> D-Fructose 1,6-bisphosphate. Diphosphate + D-Fructose 6-phosphate <=> Orthophosphate + D-Fructose 1,6-bisphosphate (R00764, EC 2.7.1.90). Catalysed by ATP-dependent phosphofructokinase / diphosphate-dependent phosphofructokinase: L9S41_08470.
* D-Ribose 5-phosphate <=> 5-Phospho-alpha-D-ribose 1-diphosphate. ATP + D-Ribose 5-phosphate <=> AMP + 5-Phospho-alpha-D-ribose 1-diphosphate (R01049, EC 2.7.6.1). Catalysed by ribose-phosphate pyrophosphokinase: L9S41_11095, L9S41_17720.
* L-Serine <=> O-Acetyl-L-serine. L-Serine + Acetyl-CoA <=> O-Acetyl-L-serine + CoA (R00586, EC 2.3.1.30). Catalysed by serine O-acetyltransferase: cysE (L9S41_10280).
* Hydrogen sulfide + O-Acetyl-L-serine <=> Acetate + L-Cysteine. O-Acetyl-L-serine + Hydrogen sulfide <=> L-Cysteine + Acetate (R00897, EC 2.5.1.47). Catalysed by cysteine synthase: cysK (L9S41_08725), cysK (L9S41_15430).
* L-Serine <=> 5,10-Methylenetetrahydromethanopterin. L-Serine + 5,6,7,8-Tetrahydromethanopterin <=> 5,10-Methylenetetrahydromethanopterin + Glycine + H2O (R09099, EC 2.1.2.1). Catalysed by glycine hydroxymethyltransferase: L9S41_03380.
* 2-Phospho-D-glycerate <=> 3-Phospho-D-glycerate (R01518, EC 5.4.2.12). Catalysed by 2,3-bisphosphoglycerate-independent phosphoglycerate mutase: gpmI (L9S41_01540); 2,3-bisphosphoglycerate-independent phosphoglycerate mutase: L9S41_05720, L9S41_08150.
* alpha-D-Glucose 6-phosphate <=> beta-D-Fructose 6-phosphate (R02740, EC 5.3.1.9). Catalysed by glucose-6-phosphate isomerase: pgi.
* 4-Hydroxybenzoate <=> Phenol. 4-Hydroxybenzoate <=> Phenol + CO2 (R01238, EC 4.1.1.61). Catalysed by flavin prenyltransferase: L9S41_09710.
* Formate <=> CO2. Formate + NAD+ <=> H+ + CO2 + NADH (R00519, EC 1.17.1.9). Catalysed by formate dehydrogenase major subunit: fdnG (L9S41_14465), fdnG (L9S41_14495); formate dehydrogenase iron-sulfur subunit: L9S41_14470, L9S41_14500; formate dehydrogenase subunit gamma: L9S41_14505.
* Formylmethanofuran <=> Formate. Formylmethanofuran + H2O <=> Formate + Methanofuran (R08060, EC 1.2.7.12). Catalysed by formylmethanofuran dehydrogenase subunit E: L9S41_14300.
* Formaldehyde <=> Formate. 2 Formaldehyde + H2O <=> Formate + Methanol (R00614, EC 1.2.98.1). Catalysed by formaldehyde dismutase / methanol dehydrogenase: L9S41_14580.
* Coenzyme F420 <=> Reduced coenzyme F420. Coenzyme F420 + Hydrogen <=> Reduced coenzyme F420 (R03025, EC 1.12.98.1). Catalysed by coenzyme F420 hydrogenase subunit beta: L9S41_18155.
* L-Aspartate 4-semialdehyde <=> (2S,4S)-4-Hydroxy-2,3,4,5-tetrahydrodipicolinate. L-Aspartate 4-semialdehyde + Pyruvate <=> (2S,4S)-4-Hydroxy-2,3,4,5-tetrahydrodipicolinate + H2O (R10147, EC 4.3.3.7). Catalysed by 4-hydroxy-tetrahydrodipicolinate synthase: dapA (L9S41_05120).
* 3-Hydroxypimeloyl-CoA <=> 3-Oxopimeloyl-CoA. 3-Hydroxypimeloyl-CoA + NAD+ <=> 3-Oxopimeloyl-CoA + NADH + H+ (R05305, EC 1.1.1.35). Catalysed by 3-hydroxyacyl-CoA dehydrogenase / enoyl-CoA hydratase / 3-hydroxybutyryl-CoA epimerase: L9S41_05780.
* Ammonia <=> L-Glutamine. ATP + L-Glutamate + Ammonia <=> ADP + Orthophosphate + L-Glutamine (R00253, EC 6.3.1.2). Catalysed by glutamine synthetase: glnA (L9S41_03145).
* Acrylic acid <=> Propenoyl-CoA. Acetyl-CoA + Acrylic acid <=> Acetate + Propenoyl-CoA (R05509, EC 2.8.3.12). Catalysed by glutaconate CoA-transferase, subunit A: L9S41_17435; glutaconate CoA-transferase, subunit B: L9S41_17430.
* 3'-Phosphoadenylyl sulfate <=> Adenylyl sulfate. 3'-Phosphoadenylyl sulfate + H2O <=> Adenylyl sulfate + Orthophosphate (R00508, EC 3.1.3.7). Catalysed by bifunctional oligoribonuclease and PAP phosphatase NrnA: L9S41_08230.
* O-Succinyl-L-homoserine + Hydrogen sulfide <=> L-Homocysteine + Succinate (R01288, EC 2.5.1.48). Catalysed by cystathionine gamma-synthase: L9S41_02005.
* Nitrogen <=> Ammonia. 16 ATP + Nitrogen + 8 Reduced ferredoxin + 8 H+ + 16 H2O <=> 16 Orthophosphate + 16 ADP + 8 Oxidized ferredoxin + 2 Ammonia + Hydrogen (R05185, EC 1.18.6.1). Catalysed by nitrogenase molybdenum-iron protein alpha chain: nifD; nitrogenase iron protein NifH: nifH; nitrogenase molybdenum-iron protein beta chain: nifK.
* Carbamoyl phosphate <=> Ammonia + CO2. ATP + Ammonia + HCO3- <=> ADP + Carbamoyl phosphate + H2O (R00150, EC 2.7.2.2). Catalysed by carbamate kinase: L9S41_13115.
* UDP-glucose <=> UDP-glucuronate. UDP-glucose + H2O + 2 NAD+ <=> UDP-glucuronate + 2 NADH + 2 H+ (R00286, EC 1.1.1.22). Catalysed by UDPglucose 6-dehydrogenase: L9S41_10435.
* Ethanol <=> Acetaldehyde. Ethanol + NAD+ <=> Acetaldehyde + NADH + H+ (R00754, EC 1.1.1.1). Catalysed by alcohol dehydrogenase: L9S41_14735.
* D-Fructose 1-phosphate <=> Glycerone phosphate. D-Fructose 1-phosphate <=> Glycerone phosphate + D-Glyceraldehyde (R02568, EC 4.1.2.13). Catalysed by fructose-bisphosphate aldolase, class II: L9S41_00585; fructose-bisphosphate aldolase, class I: L9S41_10880.
* beta-D-Glucose <=> beta-D-Glucose 6-phosphate. ATP + beta-D-Glucose <=> ADP + beta-D-Glucose 6-phosphate (R01600, EC 2.7.1.2). Catalysed by glucokinase: L9S41_12960.
* alpha-D-Glucose <=> alpha-D-Glucose 6-phosphate. ATP + alpha-D-Glucose <=> ADP + alpha-D-Glucose 6-phosphate (R01786, EC 2.7.1.2). Catalysed by glucokinase: L9S41_12960.
* Butanoyl-CoA <=> Crotonoyl-CoA. Butanoyl-CoA + FAD <=> FADH2 + Crotonoyl-CoA (R01175, EC 1.3.8.1). Catalysed by butyryl-CoA dehydrogenase: L9S41_17440, L9S41_17445.
* Benzoyl phosphate <=> Benzoate. Benzoyl phosphate + H2O <=> Benzoate + Orthophosphate (R01421, EC 3.6.1.7). Catalysed by acylphosphatase: L9S41_00415.
* O-Phospho-L-homoserine <=> L-Threonine. O-Phospho-L-homoserine + H2O <=> L-Threonine + Orthophosphate (R01466, EC 4.2.3.1). Catalysed by threonine synthase: thrC (L9S41_10765).
* L-Threonine <=> Glycine. L-Threonine <=> Glycine + Acetaldehyde (R00751, EC 4.1.2.48). Catalysed by threonine aldolase: L9S41_05425.
* L-Homoserine <=> L-Aspartate 4-semialdehyde. L-Homoserine + NAD+ <=> L-Aspartate 4-semialdehyde + NADH + H+ (R01773, EC 1.1.1.3). Catalysed by homoserine dehydrogenase: L9S41_03425.
* L-Homoserine <=> L-Aspartate 4-semialdehyde. L-Homoserine + NADP+ <=> L-Aspartate 4-semialdehyde + NADPH + H+ (R01775, EC 1.1.1.3). Catalysed by homoserine dehydrogenase: L9S41_03425.
* L-Homoserine <=> O-Succinyl-L-homoserine. Succinyl-CoA + L-Homoserine <=> CoA + O-Succinyl-L-homoserine (R01777, EC 2.3.1.46). Catalysed by homoserine O-acetyltransferase/O-succinyltransferase: L9S41_02015.
* LL-2,6-Diaminoheptanedioate <=> meso-2,6-Diaminoheptanedioate (R02735, EC 5.1.1.7). Catalysed by diaminopimelate epimerase: dapF (L9S41_09430).
* meso-2,6-Diaminoheptanedioate <=> L-Lysine. meso-2,6-Diaminoheptanedioate <=> L-Lysine + CO2 (R00451, EC 4.1.1.20). Catalysed by diaminopimelate decarboxylase: lysA (L9S41_05125).
* D-Allose 6-phosphate <=> D-Allulose 6-phosphate (R09030, EC 5.3.1.6). Catalysed by ribose 5-phosphate isomerase B: rpiB.
* 3-Hydroxy-3-(4-methylpent-3-en-1-yl)glutaryl-CoA <=> 7-Methyl-3-oxo-6-octenoyl-CoA. 3-Hydroxy-3-(4-methylpent-3-en-1-yl)glutaryl-CoA <=> 7-Methyl-3-oxo-6-octenoyl-CoA + Acetate (R08090, EC 4.1.3.4). Catalysed by hydroxymethylglutaryl-CoA lyase: L9S41_17960.
* (2E)-5-Methylhexa-2,4-dienoyl-CoA <=> 3-Hydroxy-5-methylhex-4-enoyl-CoA. (2E)-5-Methylhexa-2,4-dienoyl-CoA + H2O <=> 3-Hydroxy-5-methylhex-4-enoyl-CoA (R08093, EC 4.2.1.17). Catalysed by 3-hydroxyacyl-CoA dehydrogenase / enoyl-CoA hydratase / 3-hydroxybutyryl-CoA epimerase: L9S41_05780.
* 3-Hydroxy-5-methylhex-4-enoyl-CoA <=> 5-Methyl-3-oxo-4-hexenoyl-CoA. 3-Hydroxy-5-methylhex-4-enoyl-CoA + NAD+ <=> 5-Methyl-3-oxo-4-hexenoyl-CoA + NADH + H+ (R08094, EC 1.1.1.35). Catalysed by 3-hydroxyacyl-CoA dehydrogenase / enoyl-CoA hydratase / 3-hydroxybutyryl-CoA epimerase: L9S41_05780.
* 2,3,4,5-Tetrahydrodipicolinate <=> (2S,4S)-4-Hydroxy-2,3,4,5-tetrahydrodipicolinate. 2,3,4,5-Tetrahydrodipicolinate + NAD+ + H2O <=> (2S,4S)-4-Hydroxy-2,3,4,5-tetrahydrodipicolinate + NADH + H+ (R04198, EC 1.17.1.8). Catalysed by 4-hydroxy-tetrahydrodipicolinate reductase: dapB (L9S41_05115).
* 2,3,4,5-Tetrahydrodipicolinate <=> (2S,4S)-4-Hydroxy-2,3,4,5-tetrahydrodipicolinate. 2,3,4,5-Tetrahydrodipicolinate + NADP+ + H2O <=> (2S,4S)-4-Hydroxy-2,3,4,5-tetrahydrodipicolinate + NADPH + H+ (R04199, EC 1.17.1.8). Catalysed by 4-hydroxy-tetrahydrodipicolinate reductase: dapB.
* N-Succinyl-LL-2,6-diaminoheptanedioate <=> N-Succinyl-2-L-amino-6-oxoheptanedioate. N-Succinyl-LL-2,6-diaminoheptanedioate + 2-Oxoglutarate <=> N-Succinyl-2-L-amino-6-oxoheptanedioate + L-Glutamate (R04475, EC 2.6.1.17). Catalysed by acetylornithine/N-succinyldiaminopimelate aminotransferase: L9S41_05165.
* trans-3-Chloro-2-propene-1-ol <=> trans-3-Chloroallyl aldehyde. trans-3-Chloro-2-propene-1-ol + NAD+ <=> trans-3-Chloroallyl aldehyde + NADH + H+ (R05233, EC 1.1.1.1). Catalysed by alcohol dehydrogenase: L9S41_14735.
* cis-3-Chloro-2-propene-1-ol <=> cis-3-Chloroallyl aldehyde. cis-3-Chloro-2-propene-1-ol + NAD+ <=> cis-3-Chloroallyl aldehyde + NADH + H+ (R05234, EC 1.1.1.1). Catalysed by alcohol dehydrogenase: L9S41_14735.
* 1-Hydroxymethylnaphthalene <=> 1-Naphthaldehyde. 1-Hydroxymethylnaphthalene + NAD+ <=> 1-Naphthaldehyde + NADH + H+ (R06917, EC 1.1.1.1). Catalysed by alcohol dehydrogenase: L9S41_14735.
* (2-Naphthyl)methanol <=> 2-Naphthaldehyde. (2-Naphthyl)methanol + NAD+ <=> 2-Naphthaldehyde + NADH + H+ (R06927, EC 1.1.1.1). Catalysed by alcohol dehydrogenase: L9S41_14735.
* 2,4-Diamino-6-nitrotoluene <=> 2,4-Diamino-6-hydroxylaminotoluene (R08034, EC 1.12.99.6). Catalysed by hydrogenase large subunit: L9S41_02635, L9S41_08545; hydrogenase small subunit: L9S41_02640, L9S41_08550, L9S41_13350.

## Modules complete in this genome
* Pentose phosphate pathway, non-oxidative phase, fructose-6P => ribose-5P (M00007)
* Phosphate acetyltransferase-acetate kinase pathway, acetyl-CoA => acetate (M00579)
* CAM (Crassulacean acid metabolism), dark (M00168)
* CAM (Crassulacean acid metabolism), light (M00169)
* Nitrogen fixation, nitrogen => ammonia (M00175)

## Related pathways
* Glycolysis / Gluconeogenesis; Citrate cycle (TCA cycle); Pentose phosphate pathway; Fructose and mannose metabolism; Ascorbate and aldarate metabolism; Purine metabolism; Glycine, serine and threonine metabolism; Lysine biosynthesis; Lysine degradation; Tyrosine metabolism; Phenylalanine metabolism; Benzoate degradation; Inositol phosphate metabolism; Pyruvate metabolism; Chloroalkane and chloroalkene degradation; Naphthalene degradation; Aminobenzoate degradation; Glyoxylate and dicarboxylate metabolism; Methane metabolism; Carbon fixation by Calvin cycle; Other carbon fixation pathways; Vitamin B6 metabolism; Nicotinate and nicotinamide metabolism; Pinene, camphor and geraniol degradation; Nitrogen metabolism; Sulfur metabolism; Caprolactam degradation
